EMBL GEMs Fusobacterium massiliense Marseille P2749: Aromatic Compound degradation
Organism: Fusobacterium massiliense Marseille P2749
4 reactions.
The model file names no subsystems; reactions are grouped by the subsystem or pathway that their identifiers have in BiGG, VMH, KEGG or MetaCyc, so a group may be only a fragment of its pathway.

1. Benzoylsuccinyl-CoA thiolase
   CoA + 4 H+ + O-Succinylbenzoyl-CoA <=> Succinyl-CoA + Benzoyl-CoA  (cytosol)

2. Benzyl alcohol dehydrogenase, EC 1.1.1.90
   NAD+ + Benzyl alcohol <=> H+ + NADH + Benzaldehyde  (cytosol)

3. Benzaldehyde dehydrogenase, EC 1.2.1.29
   H2O + NAD+ + Benzaldehyde => 2 H+ + NADH + Benzoate  (cytosol)

4. Benzoate CoA ligase, EC 6.2.1.25
   ATP + CoA + 4 H+ + Benzoate => AMP + Diphosphate + Benzoyl-CoA  (cytosol)